One subsystem of AGORA2 Helicobacter pylori GAMchJs117Ai, a genome-scale metabolic model of Helicobacter pylori GAMchJs117Ai, version 2.01: 10 reactions and 10 genes.
Reactions are grouped by the subsystem they have in other AGORA2 strains.

reaction | equation | compartment | EC | gene rule | PMID
L-alanine dehydrogenase | L-alanine + H2O + NAD+ -> H+ + NADH + Ammonium + Pyruvate | cytoplasm | 1.4.1.1 | 1159061.3.1087.peg | -
Alanine Racemase | L-alanine <-> D-alanine | cytoplasm | 5.1.1.1 | 1159061.3.272.peg | -
D-alanine--D-alanine ligase (EC 6.3.2.4) | 2 D-alanine + ATP -> ADP + D-Alanyl-D-alanine + H+ + phosphate | cytoplasm | 6.3.2.4 | - | -
D-Amino acid dehydrogenase | D-alanine + FAD + H2O -> FADH2 + Ammonium + Pyruvate | cytoplasm | 1.4.99.1 | HMPREF1433_RS03875 | -
Argininosuccinate Lyase | N(omega)-(L-Arginino)succinate <-> L-arginine + Fumarate | cytoplasm | 4.3.2.1 | 1159061.3.132_25.peg | -
L Aspartate ammonia ligase ADP forming, irreversible | L-aspartate + ATP + Ammonium -> ADP + L-asparagine + H+ + phosphate | cytoplasm | - | WP_001963569.1 | -
L-Asparagine:hydroxylamine gamma-aspartyltransferase | L-asparagine + H+ + Hydroxylamine <-> L-Aspartylhydroxamate + Ammonium | cytoplasm | - | WP_025449992.1 | -
L-Asparagine Amidohydrolase / Cyanoamino Acid Metabolism / Nitrogen Metabolism Ec:3.5.1.1 Ec:3.5.1.38 | L-asparagine + H2O -> L-aspartate + Ammonium | cytoplasm | 3.5.1.38 | 1159061.3.861_15.peg | -
L-aspartase | L-aspartate -> Fumarate + Ammonium | cytoplasm | 4.3.1.1 | HMPREF1433_RS00190 or WP_001217501.1 | -
Aspartate Transaminase | 2-Oxoglutarate + L-aspartate <-> L-glutamate + Oxaloacetate | cytoplasm | 2.6.1.1 | 1159061.3.190.peg | -

Subsystem: Alanine and aspartate metabolism